Lactobacillus gallinarum strain An153 (Tjmoutinho/Lactobacillus): Reactions with no subsystem (part 2 of 2)
Organism: Lactobacillus gallinarum
273 reactions and 189 genes.

128. methionyl aminopeptidase
   H2O + gly-glu-L ⇌ L-Glutamate + Glycine  (cytosol)
   Genes: 52242_._5_._peg_._206 or 52242_._5_._peg_._690

129. 10-Formyltetrahydrofolate:L-glutamate ligase (ADP-forming), EC 6.3.2.12, 6.3.2.17
   ATP + L-Glutamate + 10-Formyltetrahydrofolate → ADP + Phosphate + H+ + 10-Formyl-THF-L-glutamate  (cytosol)
   Genes: 52242_._5_._peg_._353 and 52242_._5_._peg_._353

130. methionyl aminopeptidase
   H2O + ala-L-glu-L ⇌ L-Glutamate + L-Alanine  (cytosol)
   Genes: 52242_._5_._peg_._206 or 52242_._5_._peg_._690

131. 4-Hydroxy-L-glutamate:2-oxoglutarate aminotransferase, EC 2.6.1.23
   2-Oxoglutarate + 4-Hydroxy-L-glutamate ⇌ L-Glutamate + 4-Hydroxy-2-oxoglutarate  (cytosol)
   Genes: 52242_._5_._peg_._19

132. ATP:L-glutamate 1-phosphotransferase, EC 2.7.2.13
   ATP + L-Glutamate + H+ ⇌ ADP + L-Glutamyl 1-phosphate  (cytosol)
   Genes: 52242_._5_._peg_._136

133. methionyl aminopeptidase
   H2O + ala-L-Thr-L ⇌ L-Alanine + L-Threonine  (cytosol)
   Genes: 52242_._5_._peg_._206 or 52242_._5_._peg_._690

134. aminopeptidase, EC 3.4.13.18
   H2O + Ala-Gln ⇌ L-Alanine + L-Glutamine  (cytosol)
   Genes: 52242_._5_._peg_._206 or 52242_._5_._peg_._690

135. aminopeptidase, EC 3.4.13.18
   H2O + ala-L-asp-L ⇌ L-Alanine + L-Aspartate  (cytosol)
   Genes: 52242_._5_._peg_._206 or 52242_._5_._peg_._690

136. aminopeptidase, EC 3.4.13.18
   H2O + Ala-His ⇌ L-Alanine + L-Histidine  (cytosol)
   Genes: 52242_._5_._peg_._206 or 52242_._5_._peg_._690

137. methionyl aminopeptidase
   H2O + H+ + met-L-ala-L ⇌ L-Alanine + L-Methionine  (cytosol)
   Genes: 52242_._5_._peg_._206 or 52242_._5_._peg_._690

138. aminopeptidase, EC 3.4.13.18
   H2O + Gly-Met ⇌ Glycine + L-Methionine  (cytosol)
   Genes: 52242_._5_._peg_._206 or 52242_._5_._peg_._690

139. Gly-Leu aminopeptidase, EC 3.4.11.2
   H2O + Gly-Leu ⇌ Glycine + L-Leucine  (cytosol)
   Genes: 52242_._5_._peg_._206 or 52242_._5_._peg_._690

140. Glycodeoxycholate amidohydrolase, EC 3.5.1.24
   H2O + Glycodeoxycholate ⇌ Glycine + Deoxycholate  (cytosol)
   Genes: 52242_._5_._peg_._2029

141. methionyl aminopeptidase
   H2O + gly-asn-L ⇌ Glycine + L-Asparagine  (cytosol)
   Genes: 52242_._5_._peg_._206 or 52242_._5_._peg_._690

142. Taurodeoxycholate amidohydrolase, EC 3.5.1.24
   H2O + Taurodeoxycholate ⇌ Taurine + Deoxycholate  (cytosol)
   Genes: 52242_._5_._peg_._2029

143. thiazole phosphate synthesis
   ATP + L-Tyrosine + L-Cysteine + 1-deoxy-D-xylulose5-phosphate → H2O + CO2 + PPi + AMP + L-Alanine + 2 H+ + 4-Methyl-5--2-phosphoethyl-thiazole + 4-Hydroxy-benzylalcohol  (cytosol)
   Genes: 52242_._5_._peg_._326

144. ATP:guanidinoethyyl-methyl-phosphate phosphotransferase, EC 2.7.3.7
   ATP + Guanidinoethyl methyl phosphate ⇌ ADP + H+ + N'-Phosphoguanidinoethyl methyl phosphate  (cytosol)
   Genes: 52242_._5_._peg_._1368

145. ATP:D-ribose-5-phosphate 1-phosphotransferase, EC 2.7.1.18
   ATP + H+ + ribose-5-phosphate ⇌ ADP + Ribose 1,5-bisphosphate  (cytosol)
   Genes: 52242_._5_._peg_._849

146. isohexadecanoyl-phosphatidate cytidylyltransferase, EC 2.7.7.41
   CTP + 1,2-diisohexadecanoyl-sn-glycerol 3-phosphate ⇌ PPi + H+ + CDP-1,2-diisohexadecanoylglycerol  (cytosol)
   Genes: 52242_._5_._peg_._758

147. rxn03463, EC 2.4.99.8
   CMP-N-acetylneuraminate + GT1a ⇌ CMP + H+ + GQ1  (cytosol)
   Genes: 52242_._5_._peg_._697

148. Acylneuraminyl hydrolase, EC 3.2.1.18
   Neu5Ac + GT1b ⇌ H2O + GQ1  (cytosol)
   Genes: 52242_._5_._peg_._1816

149. Lactose galactohydrolase, EC 3.2.1.108, 3.2.1.23
   H2O + LACT ⇌ D-Glucose + Galactose  (cytosol)
   Genes: (52242_._5_._peg_._1055 or 52242_._5_._peg_._1056 or 52242_._5_._peg_._374) or 52242_._5_._peg_._368 or (52242_._5_._peg_._1054 or 52242_._5_._peg_._375) or 52242_._5_._peg_._368

150. Maltodextrin glucosidase (maltopentaose)
   H2O + Maltopentaose ⇌ D-Glucose + Maltotetraose  (cytosol)
   Genes: 52242_._5_._peg_._1015

151. Maltodextrin glucosidase (maltohexaose)
   H2O + Maltohexaose ⇌ D-Glucose + Maltopentaose  (cytosol)
   Genes: 52242_._5_._peg_._1015

152. Maltodextrin glucosidase (maltotetraose)
   H2O + Maltotetraose ⇌ D-Glucose + Amylotriose  (cytosol)
   Genes: 52242_._5_._peg_._1015

153. D-glucose aldose-ketose-isomerase, EC 5.3.1.5
   D-Glucose ⇌ D-Fructose  (cytosol)
   Genes: 52242_._5_._peg_._12

154. ATP:D-fructose 6-phosphotransferase, EC 2.7.1.1, 2.7.1.4
   ATP + D-Fructose ⇌ ADP + H+ + D-fructose-6-phosphate  (cytosol)
   Genes: 52242_._5_._peg_._288

155. ITP:D-fructose-6-phosphate 1-phosphotransferase, EC 2.7.1.11
   ITP + D-fructose-6-phosphate ⇌ H+ + IDP + D-fructose-1,6-bisphosphate  (cytosol)
   Genes: 52242_._5_._peg_._890 or 52242_._5_._peg_._891

156. UTP:D-fructose-6-phosphate 1-phosphotransferase, EC 2.7.1.11
   UTP + D-fructose-6-phosphate ⇌ UDP + H+ + D-fructose-1,6-bisphosphate  (cytosol)
   Genes: 52242_._5_._peg_._890 or 52242_._5_._peg_._891

157. ADP:D-fructose-6-phosphate 1-phosphotransferase, EC 2.7.1.146
   ADP + D-fructose-6-phosphate ⇌ AMP + 2 H+ + D-fructose-1,6-bisphosphate  (cytosol)
   Genes: 52242_._5_._peg_._1985

158. CTP:D-fructose-6-phosphate 1-phosphotransferase, EC 2.7.1.11
   CTP + D-fructose-6-phosphate ⇌ H+ + CDP + D-fructose-1,6-bisphosphate  (cytosol)
   Genes: 52242_._5_._peg_._890 or 52242_._5_._peg_._891

159. D-mannose-6-phosphate aldose-ketose-isomerase, EC 5.3.1.8
   D-mannose-6-phosphate ⇌ D-fructose-6-phosphate  (cytosol)
   Genes: 52242_._5_._peg_._18

160. D-glucose-6-phosphate aldose-ketose-isomerase, EC 5.3.1.9
   D-glucose-6-phosphate ⇌ D-fructose-6-phosphate  (cytosol)
   Genes: 52242_._5_._peg_._12

161. Maltodextrin glucosidase (maltoheptaose)
   H2O + Maltoheptaose ⇌ D-Glucose + Maltohexaose  (cytosol)
   Genes: 52242_._5_._peg_._1015

162. beta-glucosidase (methyl-alpha-D-glucoside), EC 3.2.1.21
   H2O + alpha-Methyl-D-glucoside ⇌ D-Glucose + Methanol  (cytosol)
   Genes: 52242_._5_._peg_._1816

163. beta-glucosidase, EC 3.2.1.21
   H2O + beta-Methylglucoside ⇌ D-Glucose + Methanol  (cytosol)
   Genes: 52242_._5_._peg_._1816

164. Gal-beta1->3GalNAc-beta1->4Gal-beta1->4Glc-beta1->1'Cer galactohydrolase, EC 3.2.1.23
   H2O + GA1 ⇌ Galactose + GA2  (cytosol)
   Genes: 52242_._5_._peg_._368

165. rxn06752, EC 3.2.1.18
   H2O + GM2 ⇌ Neu5Ac + GA2  (cytosol)
   Genes: 52242_._5_._peg_._1816

166. rxn06394, EC 3.2.1.18
   Neu5Ac + LacCer ⇌ H2O + GM3  (cytosol)
   Genes: 52242_._5_._peg_._1816

167. rxn03467, EC 3.2.1.18
   H2O + GT1b ⇌ Neu5Ac + GD1b  (cytosol)
   Genes: 52242_._5_._peg_._1816

168. rxn06760, EC 3.2.1.18
   Neu5Ac + GM1 ⇌ H2O + GD1a  (cytosol)
   Genes: 52242_._5_._peg_._1816

169. rxn03185, EC 2.4.99.8
   CMP-N-acetylneuraminate + GD1a ⇌ CMP + H+ + GT1b  (cytosol)
   Genes: 52242_._5_._peg_._697

170. rxn06759, EC 2.4.99.8
   CMP-N-acetylneuraminate + GM1 ⇌ CMP + H+ + GD1b  (cytosol)
   Genes: 52242_._5_._peg_._697

171. ATP:nucleoside-phosphate phosphotransferase, EC 2.7.4.4
   ATP + Nucleoside phosphate ⇌ ADP + NDP  (cytosol)
   Genes: 52242_._5_._peg_._701

172. CDP-diacylglycerol synthetase (n-C14:1), EC 2.7.7.41
   CTP + 1,2-ditetradec-7-enoyl-sn-glycerol 3-phosphate ⇌ PPi + H+ + CDP-1,2-ditetradec-7-enoylglycerol  (cytosol)
   Genes: 52242_._5_._peg_._758

173. O3-acetyl-L-serine:thiosulfate 2-amino-2-carboxyethyltransferase (reducing, L-cysteine-forming), EC 2.5.1.47, 2.5.1.49
   H2S2O3 + O-Acetyl-L-serine + trdrd → Acetate + H+ + Sulfite + L-Cysteine + trdox  (cytosol)
   Genes: 52242_._5_._peg_._778

174. citrate oxaloacetate-lyase (forming acetate from the pro-S carboxymethyl group of citrate), EC 4.1.3.6
   Citrate ⇌ Acetate + Oxaloacetate  (cytosol)
   Genes: 52242_._5_._peg_._1791 or 52242_._5_._peg_._1790 or 52242_._5_._peg_._1792

175. NADH dehydrogenase (menaquinone-8 & 0 protons), EC 1.6.5.3
   NADH + H+ + Menaquinone 8 → NAD + Menaquinol 8  (cytosol)
   Genes: 52242_._5_._peg_._1391 or 52242_._5_._peg_._1740

176. quinone reductase, EC 1.6.5.2, 1.6.5.3
   NADH + H+ + 2-Demethylmenaquinone 8 ⇌ NAD + 2-Demethylmenaquinol 8  (cytosol)
   Genes: 52242_._5_._peg_._1391 or 52242_._5_._peg_._1740

177. rxn02687, EC 1.1.1.379, 1.2.1.-
   NAD + (R)-Mandelate ⇌ NADH + H+ + Benzoylformate  (cytosol)
   Genes: 52242_._5_._peg_._1835

178. ATP:sedoheptulose 1-phosphotransferase, EC 2.7.1.3
   ATP + Volemulose ⇌ ADP + Sedoheptulose 1-phosphate  (cytosol)
   Genes: 52242_._5_._peg_._269

179. reduced-riboflavin:NAD+ oxidoreductase, EC 1.5.1.30, 1.5.1.41
   NADH + 2 H+ + Riboflavin ⇌ NAD + Reduced riboflavin  (cytosol)
   Genes: 52242_._5_._peg_._694

180. NAD kinase (dTTP), EC 2.7.1.23
   NAD + TTP ⇌ NADP + H+ + dTDP  (cytosol)
   Genes: 52242_._5_._peg_._181

181. methionyl aminopeptidase
   H2O + gly-pro-L → Glycine + L-Proline  (cytosol)
   Genes: 52242_._5_._peg_._206 or 52242_._5_._peg_._690

182. isotetradecanoyl-phosphatidate cytidylyltransferase, EC 2.7.7.41
   CTP + 1,2-diisotetradecanoyl-sn-glycerol 3-phosphate ⇌ PPi + H+ + CDP-1,2-diisotetradecanoylglycerol  (cytosol)
   Genes: 52242_._5_._peg_._758

183. lactate oxidation, EC 1.1.2.3
   L-Lactate + Ubiquinone-8 → Pyruvate + Ubiquinol-8  (cytosol)
   Genes: 52242_._5_._peg_._1528 or 52242_._5_._peg_._1797 or 52242_._5_._peg_._921

184. Biuret amidohydrolase, EC 3.5.1.84
   H2O + H+ + Biuret ⇌ CO2 + NH3 + Urea  (cytosol)
   Genes: 52242_._5_._peg_._1722 or 52242_._5_._peg_._1862

185. 14-methyl-trans-pentadec-2-enoyl-ACP:NAD+ oxidoreductase (A-specific), EC 1.3.1.0
   NADH + H+ + 14-methyl-trans-pentadec-2-enoyl-ACP → NAD + 14-methyl-pentadecanoyl-ACP  (cytosol)
   Genes: 52242_._5_._peg_._1643

186. Undecaprenyl-diphospho-N-acetylmuramoyl-(N-acetylglucosamine)-, EC 6.3.1.2
   ATP + NH3 + Undecaprenyl-diphospho-N-acetylmuramoyl-(N-acetylglucosamine)-L-alanyl-D-glutamyl-L-lysyl-D-alanyl-D-alanine → ADP + Phosphate + H+ + Undecaprenyl-diphospho-N-acetylmuramoyl-(N-acetylglucosamine)-L-alanyl-D-glutaminyl-L-lysyl-D-alanyl-D-alanine  (cytosol)
   Genes: 52242_._5_._peg_._395

187. 10-methyl-trans-undec-2-enoyl-ACP:NAD+ oxidoreductase (A-specific), EC 1.3.1.0
   NADH + H+ + 10-methyl-trans-undec-2-enoyl-ACP → NAD + 10-methyl-undecanoyl-ACP  (cytosol)
   Genes: 52242_._5_._peg_._1643

188. 10-methyl-undecanoyl-ACP:malonyl-[acyl-carrier-protein] C-acyltransferase (decarboxylating), EC 2.3.1.0
   Malonyl-acyl-carrierprotein- + 10-methyl-undecanoyl-ACP → CO2 + ACP + 12-methyl-3-oxo-tridecanoyl-ACP  (cytosol)
   Genes: 52242_._5_._peg_._1649 and 52242_._5_._peg_._1653

189. 6-methyl-trans-hept-2-enoyl-ACP:NAD+ oxidoreductase (A-specific), EC 1.3.1.0
   NADH + H+ + 6-methyl-trans-hept-2-enoyl-ACP → NAD + 6-methyl-heptanoyl-ACP  (cytosol)
   Genes: 52242_._5_._peg_._1643

190. 6-methyl-heptanoyl-ACP:malonyl-[acyl-carrier-protein] C-acyltransferase (decarboxylating), EC 2.3.1.0
   Malonyl-acyl-carrierprotein- + 6-methyl-heptanoyl-ACP → CO2 + ACP + 8-methyl-3-oxo-nonanoyl-ACP  (cytosol)
   Genes: 52242_._5_._peg_._1649 and 52242_._5_._peg_._1653

191. guanylate kinase (GMP:dATP)
   H+ + dATP + GMP ⇌ GDP + dADP  (cytosol)
   Genes: 52242_._5_._peg_._701

192. rxn03282, EC 1.1.1.1
   NAD + 5beta-Cholestane-3alpha,7alpha,26-triol ⇌ NADH + H+ + 3alpha,7alpha-Dihydroxy-5beta-cholestan-26-al  (cytosol)
   Genes: 52242_._5_._peg_._1296

193. Isomaltose 6-alpha-D-glucanohydrolase, EC 3.2.1.10
   H2O + Brachiose → 2 D-Glucose  (cytosol)
   Genes: 52242_._5_._peg_._1015

194. RNA transcription
   → RNA transcription  (cytosol)
   Genes: 52242_._5_._peg_._1189 and 52242_._5_._peg_._1221 and 52242_._5_._peg_._1222 and 52242_._5_._peg_._1430 and 52242_._5_._peg_._304 and 52242_._5_._peg_._494 and 52242_._5_._peg_._495 and 52242_._5_._peg_._725 and 52242_._5_._peg_._763

195. CDP-diacylglycerol synthetase (n-C12:0), EC 2.7.7.41
   CTP + 1,2-didodecanoyl-sn-glycerol 3-phosphate ⇌ PPi + H+ + CDP-1,2-didodecanoylglycerol  (cytosol)
   Genes: 52242_._5_._peg_._758

196. alpha-D-Hexose 1-phosphate 1,6-phosphomutase, EC 5.4.2.2
   alpha-D-Hexose 1-phosphate ⇌ alpha-D-Hexose 6-phosphate  (cytosol)
   Genes: 52242_._5_._peg_._1018

197. formaldehyde:NAD+ oxidoreductase (mycothiol-formylating), EC 1.2.1.-, 1.2.1.66
   NAD + Formaldehyde + Mycothiol ⇌ NADH + H+ + S-Formylmycothiol  (cytosol)
   Genes: 52242_._5_._peg_._1835

198. aminopeptidase, EC 3.4.13.18
   H2O + Ala-Leu → L-Alanine + L-Leucine  (cytosol)
   Genes: 52242_._5_._peg_._206 or 52242_._5_._peg_._690

199. isotetradecanoyl-lipoteichoic acid synthesis (n=24), linked, unsubstituted, EC 2.7.8.12
   24 CDPglycerol + Diglucosyl-1,2 diisotetradecanoylglycerol ⇌ 24 CMP + 24 H+ + Isotetradecanoyllipoteichoic acid (n=24), linked, unsubstituted  (cytosol)
   Genes: 52242_._5_._peg_._2033

200. isotetradecanoyl-lipoteichoic acid synthesis (n=24), unlinked, D-alanine substituted
   24 ATP + 24 D-Alanine + Isotetradecanoyllipoteichoic acid (n=24), linked, unsubstituted → 24 PPi + 24 AMP + 48 H+ + Isotetradecanoyllipoteichoic acid (n=24), linked, D-alanine substituted  (cytosol)
   Genes: 52242_._5_._peg_._838

201. isotetradecanoyl-lipoteichoic acid synthesis (n=24), linked, glucose substituted, EC 2.4.1.52
   24 UDP-glucose + Isotetradecanoyllipoteichoic acid (n=24), linked, unsubstituted ⇌ 24 UDP + Isotetradecanoyllipoteichoic acid (n=24), linked, glucose substituted  (cytosol)
   Genes: 52242_._5_._peg_._2037

202. Secondary_alcohol:NAD+ oxidoreductase, EC 1.1.1.1
   NAD + Secondary alcohol ⇌ NADH + H+ + Ketone  (cytosol)
   Genes: 52242_._5_._peg_._1296

203. Protein biosynthesis
   → Protein biosynthesis  (cytosol)
   Genes: (52242_._5_._peg_._107 or 52242_._5_._peg_._1202) and (52242_._5_._peg_._1148 or 52242_._5_._peg_._402) and 52242_._5_._peg_._1091 and 52242_._5_._peg_._1137 and 52242_._5_._peg_._1144 and 52242_._5_._peg_._1157 and 52242_._5_._peg_._1158 and 52242_._5_._peg_._1182 and 52242_._5_._peg_._1183 and 52242_._5_._peg_._1188 and 52242_._5_._peg_._1190 and 52242_._5_._peg_._1191 and 52242_._5_._peg_._1192 and 52242_._5_._peg_._1196 and 52242_._5_._peg_._1197 and 52242_._5_._peg_._1198 and 52242_._5_._peg_._1199 and 52242_._5_._peg_._1200 and 52242_._5_._peg_._1201 and 52242_._5_._peg_._1203 and 52242_._5_._peg_._1204 and 52242_._5_._peg_._1205 and 52242_._5_._peg_._1206 and 52242_._5_._peg_._1207 and 52242_._5_._peg_._1208 and 52242_._5_._peg_._1209 and 52242_._5_._peg_._1210 and 52242_._5_._peg_._1211 and 52242_._5_._peg_._1212 and 52242_._5_._peg_._1213 and 52242_._5_._peg_._1214 and 52242_._5_._peg_._1215 and 52242_._5_._peg_._1216 and 52242_._5_._peg_._1218 and 52242_._5_._peg_._1219 and 52242_._5_._peg_._1403 and 52242_._5_._peg_._1421 and 52242_._5_._peg_._1427 and 52242_._5_._peg_._1428 and 52242_._5_._peg_._1455 and 52242_._5_._peg_._1525 and 52242_._5_._peg_._1526 and 52242_._5_._peg_._1689 and 52242_._5_._peg_._1705 and 52242_._5_._peg_._1706 and 52242_._5_._peg_._1851 and 52242_._5_._peg_._1852 and 52242_._5_._peg_._1956 and 52242_._5_._peg_._1961 and 52242_._5_._peg_._1962 and 52242_._5_._peg_._2023 and 52242_._5_._peg_._2024 and 52242_._5_._peg_._2025 and 52242_._5_._peg_._2067 and 52242_._5_._peg_._2083 and 52242_._5_._peg_._2087 and 52242_._5_._peg_._232 and 52242_._5_._peg_._292 and 52242_._5_._peg_._294 and 52242_._5_._peg_._296 and 52242_._5_._peg_._303 and 52242_._5_._peg_._331 and 52242_._5_._peg_._354 and 52242_._5_._peg_._688 and 52242_._5_._peg_._689 and 52242_._5_._peg_._704 and 52242_._5_._peg_._713 and 52242_._5_._peg_._733 and 52242_._5_._peg_._736 and 52242_._5_._peg_._753 and 52242_._5_._peg_._871 and 52242_._5_._peg_._911 and 52242_._5_._peg_._915 and 52242_._5_._peg_._928 and 52242_._5_._peg_._940

204. CDP-diacylglycerol synthetase (n-C16:1), EC 2.7.7.41
   CTP + 1,2-dihexadec-9-enoyl-sn-glycerol 3-phosphate ⇌ PPi + H+ + CDP-1,2-dihexadec-9-enoylglycerol  (cytosol)
   Genes: 52242_._5_._peg_._758

205. anteisopentadecanoyl-phosphatidate cytidylyltransferase, EC 2.7.7.41
   CTP + 1,2-dianteisopentadecanoyl-sn-glycerol 3-phosphate ⇌ PPi + H+ + CDP-1,2-dianteisopentadecanoylglycerol  (cytosol)
   Genes: 52242_._5_._peg_._758

206. Maltodextrin glucosidase (dextrin)
   5 H2O + Dextrin → 6 D-Glucose  (cytosol)
   Genes: 52242_._5_._peg_._1015

207. UDPglucosamine 4-epimerase, EC 5.1.3.16
   UDP-glucosamine ⇌ UDP-galactosamine  (cytosol)
   Genes: 52242_._5_._peg_._376

208. Arbutin 6-phosphate glucohydrolase, EC 3.2.1.86
   H2O + Arbutin-6P ⇌ D-glucose-6-phosphate + Quinol  (cytosol)
   Genes: 52242_._5_._peg_._110 or 52242_._5_._peg_._1816 or 52242_._5_._peg_._1820 or 52242_._5_._peg_._1827 or 52242_._5_._peg_._1906

209. O-Acylcarnitine acylhydrolase, EC 3.1.1.28
   H2O + O-Acylcarnitine ⇌ Carboxylic acid + H+ + Carnitine  (cytosol)
   Genes: 52242_._5_._peg_._177

210. rxn07056, EC 3.5.1.1, 3.5.1.12, 3.5.1.19
   H2O + Amide ⇌ NH3 + Carboxylic acid  (cytosol)
   Genes: 52242_._5_._peg_._1809

211. 6-phospho-beta-glucosidase
   H2O + Salicin-6P → D-glucose-6-phosphate + Saligenin  (cytosol)
   Genes: 52242_._5_._peg_._110 or 52242_._5_._peg_._1816 or 52242_._5_._peg_._1820 or 52242_._5_._peg_._1827 or 52242_._5_._peg_._1906

212. ATP:erythritol 4-phosphotransferase, EC 2.7.1.27
   ATP + Phycite ⇌ ADP + D-Erythritol 4-phosphate  (cytosol)
   Genes: 52242_._5_._peg_._1011

213. 3-Oxooctodecanoyl-ACP:malonyl-[acyl-carrier-protein] C-acyltransferase (decarboxylating), EC 2.3.1.0
   hexadecanoyl-acp + Malonyl-acyl-carrierprotein- → CO2 + ACP + 3-Oxooctodecanoyl-ACP  (cytosol)
   Genes: 52242_._5_._peg_._1649 and 52242_._5_._peg_._1653

214. rxn04132
   H2O + 5-Hydroxyisourate → CO2 + H+ + (R)-Allantoin  (cytosol)

215. L-Lactate dehydrogenase (menaquinone), EC 1.1.2.3
   L-Lactate + Menaquinone 8 → Pyruvate + Menaquinol 8  (cytosol)
   Genes: 52242_._5_._peg_._1528 or 52242_._5_._peg_._1797 or 52242_._5_._peg_._921

216. anteisopentadecanoyl-lipoteichoic acid synthesis (n=24), linked, unsubstituted, EC 2.7.8.12
   24 CDPglycerol + Diglucosyl-1,2 dianteisopentadecanoylglycerol ⇌ 24 CMP + 24 H+ + Anteisopentadecanoyllipoteichoic acid (n=24), linked, unsubstituted  (cytosol)
   Genes: 52242_._5_._peg_._2033

217. anteisopentadecanoyl-lipoteichoic acid synthesis (n=24), linked, glucose substituted, EC 2.4.1.52
   24 UDP-glucose + Anteisopentadecanoyllipoteichoic acid (n=24), linked, unsubstituted ⇌ 24 UDP + Anteisopentadecanoyllipoteichoic acid (n=24), linked, glucose substituted  (cytosol)
   Genes: 52242_._5_._peg_._2037

218. anteisopentadecanoyl-lipoteichoic acid synthesis (n=24), unlinked, D-alanine substituted
   24 ATP + 24 D-Alanine + Anteisopentadecanoyllipoteichoic acid (n=24), linked, unsubstituted → 24 PPi + 24 AMP + 47 H+ + Anteisopentadecanoyllipoteichoic acid (n=24), linked, D-alanine substituted  (cytosol)
   Genes: 52242_._5_._peg_._838

219. ATP:protein-L-histidine N(pi)-phosphotransferase, EC 2.7.13.1
   ATP + Protein histidine ⇌ ADP + H+ + Protein N-pros-phosphohistidine  (cytosol)
   Genes: 52242_._5_._peg_._1014 or 52242_._5_._peg_._1269 or 52242_._5_._peg_._813 or 52242_._5_._peg_._96

220. CDP-diacylglycerol synthetase (n-C18:1), EC 2.7.7.41
   CTP + 1,2-dioctadec-11-enoyl-sn-glycerol 3-phosphate ⇌ PPi + H+ + CDP-1,2-dioctadec-11-enoylglycerol  (cytosol)
   Genes: 52242_._5_._peg_._758

221. rxn06750, EC 2.4.99.8
   CMP-N-acetylneuraminate + GM2 ⇌ CMP + H+ + GD2  (cytosol)
   Genes: 52242_._5_._peg_._697

222. CDP-diacylglycerol synthetase (n-C16:0), EC 2.7.7.41
   CTP + 1,2-dihexadecanoyl-sn-glycerol 3-phosphate ⇌ PPi + H+ + CDP-1,2-dihexadecanoylglycerol  (cytosol)
   Genes: 52242_._5_._peg_._758

223. 4-methyl-trans-pent-2-enoyl-ACP:NAD+ oxidoreductase (A-specific), EC 1.3.1.0
   NADH + H+ + 4-methyl-trans-pent-2-enoyl-ACP → NAD + 4-methyl-pentanoyl-ACP  (cytosol)
   Genes: 52242_._5_._peg_._1643

224. 4-methyl-pentanoyl-ACP:malonyl-[acyl-carrier-protein] C-acyltransferase (decarboxylating), EC 2.3.1.0
   Malonyl-acyl-carrierprotein- + 4-methyl-pentanoyl-ACP → CO2 + ACP + 6-methyl-3-oxo-heptanoyl-ACP  (cytosol)
   Genes: 52242_._5_._peg_._1649 and 52242_._5_._peg_._1653

225. 12-methyl-trans-tridec-2-enoyl-ACP:NAD+ oxidoreductase (A-specific), EC 1.3.1.0
   NADH + H+ + 12-methyl-trans-tridec-2-enoyl-ACP → NAD + 12-methyl-tridecanoyl-ACP  (cytosol)
   Genes: 52242_._5_._peg_._1643

226. 12-methyl-tridecanoyl-ACP:malonyl-[acyl-carrier-protein] C-acyltransferase (decarboxylating), EC 2.3.1.0
   Malonyl-acyl-carrierprotein- + 12-methyl-tridecanoyl-ACP → CO2 + ACP + 14-methyl-3-oxo-pentadecanoyl-ACP  (cytosol)
   Genes: 52242_._5_._peg_._1649 and 52242_._5_._peg_._1653

227. [Protein]-L-serine epimerase, EC 5.1.1.16
   Protein serine ⇌ [Protein]-D-serine  (cytosol)
   Genes: 52242_._5_._peg_._1083

228. ADP:D-ribose-5-phosphate adenylyltransferase, EC 2.7.7.35
   ADP + ribose-5-phosphate ⇌ Phosphate + ADPribose  (cytosol)
   Genes: 52242_._5_._peg_._2039

229. isopentadecanoyl-lipoteichoic acid synthesis (n=24), linked, unsubstituted, EC 2.7.8.12
   24 CDPglycerol + Diglucosyl-1,2 diisopentadecanoylglycerol ⇌ 24 CMP + 24 H+ + Isopentadecanoyllipoteichoic acid (n=24), linked, unsubstituted  (cytosol)
   Genes: 52242_._5_._peg_._2033

230. isopentadecanoyl-lipoteichoic acid synthesis (n=24), linked, glucose substituted, EC 2.4.1.52
   24 UDP-glucose + Isopentadecanoyllipoteichoic acid (n=24), linked, unsubstituted ⇌ 24 UDP + Isopentadecanoyllipoteichoic acid (n=24), linked, glucose substituted  (cytosol)
   Genes: 52242_._5_._peg_._2037

231. isopentadecanoyl-lipoteichoic acid synthesis (n=24), unlinked, D-alanine substituted
   24 ATP + 24 D-Alanine + Isopentadecanoyllipoteichoic acid (n=24), linked, unsubstituted → 24 PPi + 24 AMP + 48 H+ + Isopentadecanoyllipoteichoic acid (n=24), linked, D-alanine substituted  (cytosol)
   Genes: 52242_._5_._peg_._838

232. CMP-N-acetylneuraminate:alpha-N-acetylneuraminyl-2,3-beta-D-galactoside alpha-2,8-N-acetylneuraminyltransferase, EC 2.4.99.8
   CMP-N-acetylneuraminate + alpha-N-Acetylneuraminyl-2,3-beta-D-galactosyl-R ⇌ CMP + H+ + alpha-N-Acetylneuraminyl-2,8-alpha-N-acetylneuraminyl-2,3-beta-D- galactosyl-R  (cytosol)
   Genes: 52242_._5_._peg_._697

233. Lysolecithin 2,3-acylmutase, EC 5.4.1.1
   3-Lysolecithin ⇌ 2-Lysolecithin  (cytosol)
   Genes: 52242_._5_._peg_._119

234. isopentadecanoyl-phosphatidate cytidylyltransferase, EC 2.7.7.41
   CTP + 1,2-diisopentadecanoyl-sn-glycerol 3-phosphate ⇌ PPi + H+ + CDP-1,2-diisopentadecanoylglycerol  (cytosol)
   Genes: 52242_._5_._peg_._758

235. 6-phospho-beta-D-glucosyl-(1->4)-D-glucose 6-phosphoglucohydrolase, EC 3.2.1.86
   H2O + cellobiose 6-phoshate → D-Glucose + D-glucose-6-phosphate  (cytosol)
   Genes: (52242_._5_._peg_._110 or 52242_._5_._peg_._1816 or 52242_._5_._peg_._1820 or 52242_._5_._peg_._1827 or 52242_._5_._peg_._1906) or (52242_._5_._peg_._110 or 52242_._5_._peg_._1816 or 52242_._5_._peg_._1820 or 52242_._5_._peg_._1827 or 52242_._5_._peg_._1906)

236. 8-methyl-trans-non-2-enoyl-ACP:NAD+ oxidoreductase (A-specific), EC 1.3.1.0
   NADH + H+ + 8-methyl-trans-non-2-enoyl-ACP → NAD + 8-methyl-nonanoyl-ACP  (cytosol)
   Genes: 52242_._5_._peg_._1643

237. 8-methyl-nonanoyl-ACP:malonyl-[acyl-carrier-protein] C-acyltransferase (decarboxylating), EC 2.3.1.0
   Malonyl-acyl-carrierprotein- + 8-methyl-nonanoyl-ACP → CO2 + ACP + 10-methyl-3-oxo-undecanoyl-ACP  (cytosol)
   Genes: 52242_._5_._peg_._1649 and 52242_._5_._peg_._1653

238. myristoyl-lipoteichoic acid synthesis (n=24), linked, unsubstituted, EC 2.7.8.12
   24 CDPglycerol + Diglucosyl-1,2 dimyristoylglycerol ⇌ 24 CMP + 24 H+ + Myristoyllipoteichoic acid (n=24), linked, unsubstituted  (cytosol)
   Genes: 52242_._5_._peg_._2033

239. myristoyl-lipoteichoic acid synthesis (n=24), unlinked, D-alanine substituted
   24 ATP + 24 D-Alanine + Myristoyllipoteichoic acid (n=24), linked, unsubstituted → 24 PPi + 24 AMP + 50 H+ + Myristoyllipoteichoic acid (n=24), linked, D-alanine substituted  (cytosol)
   Genes: 52242_._5_._peg_._838

240. myristoyl-lipoteichoic acid synthesis (n=24), linked, glucose substituted, EC 2.4.1.52
   24 UDP-glucose + Myristoyllipoteichoic acid (n=24), linked, unsubstituted ⇌ 24 UDP + Myristoyllipoteichoic acid (n=24), linked, glucose substituted  (cytosol)
   Genes: 52242_._5_._peg_._2037

241. Undecaprenyl-diphospho-N-acetylmuramoyl-(N-acetylglucosamine)-, EC 6.3.1.2
   ATP + NH3 + Undecaprenyl-diphospho-N-acetylmuramoyl--N-acetylglucosamine-L-ala-D-glu-meso-2-6-diaminopimeloyl-D-ala-D-ala → ADP + Phosphate + H+ + Undecaprenyl-diphospho-N-acetylmuramoyl-(N-acetylglucosamine)-L-alanyl-D-glutaminyl-meso-2,6-diaminopimeloyl-D-alanyl-D-alanine  (cytosol)
   Genes: 52242_._5_._peg_._395

242. CDP-glycerol:poly(glycerophosphate) glycerophosphotransferase, EC 2.7.8.12
   45 CDPglycerol + N-Acetyl-beta-D-mannosaminyl-1,4-N-acetyl-D- glucosaminyldiphosphoundecaprenol ⇌ 45 CMP + 45 H+ + Prenol-45n teichoic acid  (cytosol)
   Genes: 52242_._5_._peg_._2033 and 52242_._5_._peg_._2033

243. Poly(glycerol-phosphate) alpha-glucosyltransferase, EC 2.4.1.52
   45 UDP-glucose + Prenol-45n teichoic acid ⇌ 45 UDP + Prenol-45n teichoic acid-glucose substituted  (cytosol)
   Genes: 52242_._5_._peg_._2037

244. D-alanine-poly(phosphoribitol) ligase, EC 6.1.1.13
   45 ATP + 45 D-Alanine + Prenol-45n teichoic acid → 45 PPi + 45 AMP + 90 H+ + Prenol-45n teichoic acid-alanine substituted  (cytosol)
   Genes: 52242_._5_._peg_._838 and 52242_._5_._peg_._840 and 52242_._5_._peg_._841

245. adenylate kinase (Inorganic triphosphate)
   AMP + Triphosphate ⇌ ADP + PPi  (cytosol)
   Genes: 52242_._5_._peg_._1194

246. rxn04133
   H2O + 5-Hydroxyisourate → CO2 + H+ + Allantoin  (cytosol)

247. palmitoyl-lipoteichoic acid synthesis (n=24), linked, unsubstituted, EC 2.7.8.12
   24 CDPglycerol + Diglucosyl-1,2 dipalmitoylglycerol ⇌ 24 CMP + 24 H+ + Palmitoyllipoteichoic acid (n=24), linked, unsubstituted  (cytosol)
   Genes: 52242_._5_._peg_._2033

248. palmitoyl-lipoteichoic acid synthesis (n=24), linked, glucose substituted, EC 2.4.1.52
   24 UDP-glucose + Palmitoyllipoteichoic acid (n=24), linked, unsubstituted ⇌ 24 UDP + Palmitoyllipoteichoic acid (n=24), linked, glucose substituted  (cytosol)
   Genes: 52242_._5_._peg_._2037

249. palmitoyl-lipoteichoic acid synthesis (n=24), unlinked, D-alanine substituted
   24 ATP + 24 D-Alanine + Palmitoyllipoteichoic acid (n=24), linked, unsubstituted → 24 PPi + 24 AMP + 48 H+ + Palmitoyllipoteichoic acid (n=24), linked, D-alanine substituted  (cytosol)
   Genes: 52242_._5_._peg_._838

250. hydrogen peroxide reductase (thioredoxin), EC 1.11.1.-
   H2O2 + trdrd → 2 H2O + trdox  (cytosol)
   Genes: Thioredoxin

251. trans-Octodec-2-enoyl-ACP:NAD+ oxidoreductase (A-specific), EC 1.3.1.0
   NADH + H+ + trans-Octodec-2-enoyl-ACP → NAD + Octodecanoyl-ACP  (cytosol)
   Genes: 52242_._5_._peg_._1643

252. CDP-diacylglycerol synthetase (n-C14:0), EC 2.7.7.41
   CTP + 1,2-ditetradecanoyl-sn-glycerol 3-phosphate ⇌ PPi + H+ + CDP-1,2-ditetradecanoylglycerol  (cytosol)
   Genes: 52242_._5_._peg_._758

253. Lysophospholipase L2 (2-acylglycerophosphoethanolamine, n-C18:0), EC 3.1.1.5
   H+ + Glycerophosphoethanolamine + ocdca → H2O + 2-Acyl-sn-glycero-3-phosphoethanolamine (n-C18:0)  (cytosol)

254. Phospholipase A1 (phosphatidylethanolamine, n-C18:0) (periplasm), EC 3.1.1.32
   H+ + ocdca + 2-Acyl-sn-glycero-3-phosphoethanolamine (n-C18:0) → H2O + phosphatidylethanolamine dioctadecanoyl  (cytosol)

255. Adenosine 3',5'-bisphosphate 3'-phosphohydrolase, EC 3.1.3.7
   H2O + Adenosine 3-5-bisphosphate → Phosphate + AMP  (cytosol)

256. 2-octaprenyl-6-methoxyphenol hydroxylase
   O2 + 2-Octaprenyl-6-methoxyphenol → H2O + 2-Octaprenyl-6-methoxy-1,4-benzoquinone  (cytosol)

257. Lysophospholipase L1 (2-acylglycerophosphoglycerol, n-C18:0) (periplasm), EC 3.1.1.5
   H+ + ocdca + Glycerophosphoglycerol → H2O + 1-Acyl-sn-glycero-3-phosphoglycerol octadecanoyl  (cytosol)

258. Phospholipase A2 (phosphatidylglycerol, n-C18:0) (periplasm), EC 3.1.1.4
   H+ + ocdca + 1-Acyl-sn-glycero-3-phosphoglycerol octadecanoyl → H2O + Phosphatidylglycerol dioctadecanoyl  (cytosol)

259. stearoyl-cardiolipin synthase
   2 Phosphatidylglycerol dioctadecanoyl → Glycerol + Stearoylcardiolipin (B. subtilis)  (cytosol)

260. cob(II)yrinic acid a,c-diamide reductase
   NAD + H+ + 2 Cob(I)yrinate diamide → NADH + 2 Cob(II)yrinate diamide  (cytosol)

261. trans-hexaprenyltranstransferase, EC 2.5.1.-, 2.5.1.30
   Isopentenyldiphosphate + all-trans-Hexaprenyl diphosphate → PPi + H+ + all-trans-Heptaprenyl diphosphate  (cytosol)

262. rxn12008, EC 2.5.1.-
   Isopentenyldiphosphate + all-trans-Heptaprenyl diphosphate → PPi + H+ + Farnesylfarnesylgeraniol  (cytosol)

263. phospho-L-threonine phosphatase (periplasmic)
   H2O + L-Threonine phosphate → Phosphate + L-Threonine  (cytosol)

264. 2-octaprenylphenol hydroxylase
   O2 + 2 2-Octaprenylphenol → 2 2-Octaprenyl-6-hydroxyphenol  (cytosol)

265. TECA4S
   H2O + 30 UDP-glucose + 30 UDP-N-acetyl-D-galactosamine → 30 UDP + 30 H+ + 30 UMP + tcam  (cytosol)

266. biotin-carboxyl-carrier-protein:carbon-dioxide ligase (ADP-forming), EC 6.3.4.14
   ATP + H2CO3 + Holo-[carboxylase] ⇌ ADP + Phosphate + H+ + Carboxybiotin-carboxyl-carrier protein  (cytosol)
   Genes: 52242_._5_._peg_._1642 and 52242_._5_._peg_._1646 and 52242_._5_._peg_._1648

267. Acetyl-CoA:carbon-dioxide ligase (ADP-forming), EC 6.4.1.2
   Acetyl-CoA + Carboxybiotin-carboxyl-carrier protein → Malonyl-CoA + Holo-[carboxylase]  (cytosol)
   Genes: 52242_._5_._peg_._1644 and 52242_._5_._peg_._1645

268. S-Adenosyl-L-methionine:unsaturated-phospholipid methyltransferase (methenylating), EC 2.1.1.16
   S-Adenosyl-L-methionine + Phospholipid olefinic fatty acid ⇌ S-Adenosyl-homocysteine + H+ + Phospholipid methylene fatty acid  (cytosol)
   Genes: 52242_._5_._peg_._385

269. Cobalt-precorrin-2 C(20)-methyltransferase, EC 2.1.1.151
   S-Adenosyl-homocysteine + Cobalt-precorrin 3 → S-Adenosyl-L-methionine + 2 H+ + Cobalt-precorrin 2  (cytosol)

270. precorrin-6Y C5,15-methyltransferase (decarboxylating), EC 2.1.1.132
   CO2 + 2 S-Adenosyl-homocysteine + H+ + Cobalt-precorrin 8 → 2 S-Adenosyl-L-methionine + Cobalt-precorrin 6B  (cytosol)

271. precorrin-5 C1-methyltransferase, EC 2.1.1.-
   S-Adenosyl-homocysteine + H+ + Acetaldehyde + Cobalt-precorrin 6 → H2O + S-Adenosyl-L-methionine + Cobalt-precorrin 5  (cytosol)

272. S-adenosylmethione:2-demthylmenaquinone methyltransferase (menaquinone 7)
   S-Adenosyl-homocysteine + H+ + Menaquinone 7 → S-Adenosyl-L-methionine + 2dmmq7  (cytosol)

273. 1,4-dihydroxy-2-naphthoate octaprenyltransferase
   NADH + CO2 + PPi + H+ + 2dmmq7 → NAD + 1-4-Dihydroxy-2-naphthoate + all-trans-Heptaprenyl diphosphate  (cytosol)